Path2Models BMID000000141806: Primary bile acid biosynthesis
Organism: Parachlamydia acanthamoebae (strain UV7)
2 reactions and 1 gene.
The model assigns no subsystems; reactions are grouped by the KEGG pathway of their KEGG reaction, so a group may be only a fragment of its pathway. Arrows are two-way because the pipeline did not curate directions.

reaction | equation | compartment | EC | gene rule | PMID
Glycocholate amidohydrolase | glycocholate + H2O <=> glycine + cholate | intracellular | 3.5.1.24 | PUV_01710 | -
Taurocholate amidohydrolase | H2O + Taurocholate <=> taurine + cholate | intracellular | 3.5.1.24 | PUV_01710 | -